# Cationic antimicrobial peptide (CAMP) resistance - Synechococcus sp. JA-3-3Ab
KEGG pathway cya01503
Organism: Synechococcus sp. JA-3-3Ab (Prokaryotes > Bacteria > Cyanobacteriota > Synechococcus)
Genes are placed on KEGG's reference pathway by orthology. The organism may not use every step.
Class: Human Diseases > Drug resistance: antimicrobial

Interactions and regulation (reference wiring, genes placed by orthology):
* lpxA activates KDO2-lipid A.

Genes:
* CYA_2181: N-acetylmuramoyl-L-alanine amidase [K01448; EC 3.5.1.28]
* lpxA (CYA_1960): acyl-[acyl-carrier-protein]--UDP-N-acetylglucosamine O-acyltransferase [K00677; EC 2.3.1.129]
